# Arginine and proline metabolism - Clostridium perfringens 13
KEGG pathway cpe00330
Organism: Clostridium perfringens 13 (Prokaryotes > Bacteria > Clostridia > Clostridium)
Derived from the reference map by orthology, which does not show that the pathway is active here.
Class: Metabolism > Amino acid metabolism

Polyamine biosynthesis, arginine => agmatine => putrescine => spermidine (module M00133, complete in this genome):
(1) L-Arginine => Agmatine. L-Arginine <=> Agmatine + CO2 (R00566, EC 4.1.1.19). Catalysed by arginine decarboxylase: CPE0549.
(2) Agmatine => Putrescine. Agmatine + H2O <=> Putrescine + Urea (R01157, EC 3.5.3.11). Catalysed by agmatinase: CPE0551.
(3) New starting compound: S-Adenosyl-L-methionine => S-Adenosylmethioninamine. S-Adenosyl-L-methionine + H+ <=> S-Adenosylmethioninamine + CO2 (R00178, EC 4.1.1.50). Catalysed by S-adenosylmethionine decarboxylase: CPE0548.
(4) S-Adenosylmethioninamine + Putrescine => Spermidine. S-Adenosylmethioninamine + Putrescine <=> 5'-Methylthioadenosine + Spermidine (R01920, EC 2.5.1.16). Catalysed by spermidine synthase: CPE0550.

Proline biosynthesis, glutamate => proline (module M00015, complete in this genome):
(1) L-Glutamate => L-Glutamyl 5-phosphate. ATP + L-Glutamate <=> ADP + L-Glutamyl 5-phosphate (R00239, EC 2.7.2.11). Catalysed by glutamate 5-kinase: CPE2579.
(2) L-Glutamyl 5-phosphate => L-Glutamate 5-semialdehyde. L-Glutamate 5-semialdehyde + Orthophosphate + NADP+ <=> L-Glutamyl 5-phosphate + NADPH + H+ (R03313, EC 1.2.1.41). Catalysed by glutamate-5-semialdehyde dehydrogenase: CPE2578.
(3) L-Glutamate 5-semialdehyde <=> (S)-1-Pyrroline-5-carboxylate. L-Glutamate 5-semialdehyde <=> (S)-1-Pyrroline-5-carboxylate + H2O (R03314). Non-enzymatic.
(4) (S)-1-Pyrroline-5-carboxylate <=> L-Proline. L-Proline + NADP+ <=> (S)-1-Pyrroline-5-carboxylate + NADPH + H+ (R01251, EC 1.5.1.2). Catalysed by pyrroline-5-carboxylate reductase: CPE2633.

Further reactions:
  N4-Acetylaminobutanal => 4-Acetamidobutanoate. N4-Acetylaminobutanal + NAD+ + H2O <=> 4-Acetamidobutanoate + NADH + H+ (R05050, EC 1.2.1.3). Catalysed by aldehyde dehydrogenase (NAD+): CPE2310.
  (S)-1-Pyrroline-5-carboxylate <=> L-Proline. L-Proline + NAD+ <=> (S)-1-Pyrroline-5-carboxylate + NADH + H+ (R01248, EC 1.5.1.2). Catalysed by pyrroline-5-carboxylate reductase: CPE2633.
  4-Aminobutyraldehyde => 4-Aminobutanoate. 4-Aminobutyraldehyde + NADP+ + H2O <=> 4-Aminobutanoate + NADPH + H+ (R01986, EC 1.2.1.3). Catalysed by aldehyde dehydrogenase (NAD+): CPE2310.
  4-Aminobutyraldehyde => 4-Aminobutanoate. 4-Aminobutyraldehyde + NAD+ + H2O <=> 4-Aminobutanoate + NADH + H+ (R02549, EC 1.2.1.3). Catalysed by aldehyde dehydrogenase (NAD+): CPE2310.
  Creatinine <=> Creatine. Creatinine + H2O <=> Creatine (R01884, EC 3.5.2.10). Catalysed by creatinine amidohydrolase: CPE0757.
  Creatinine => N-Methylhydantoin. Creatinine + H2O <=> N-Methylhydantoin + Ammonia (R02922, EC 3.5.4.21). Catalysed by cytosine/creatinine deaminase: CPE0756.
  L-1-Pyrroline-3-hydroxy-5-carboxylate => Hydroxyproline. Hydroxyproline + NAD+ <=> L-1-Pyrroline-3-hydroxy-5-carboxylate + NADH + H+ (R03291, EC 1.5.1.2). Catalysed by pyrroline-5-carboxylate reductase: CPE2633.
  L-1-Pyrroline-3-hydroxy-5-carboxylate => Hydroxyproline. Hydroxyproline + NADP+ <=> L-1-Pyrroline-3-hydroxy-5-carboxylate + NADPH + H+ (R03293, EC 1.5.1.2). Catalysed by pyrroline-5-carboxylate reductase: CPE2633.
  L-erythro-4-Hydroxyglutamate => (4R)-4-Hydroxy-2-oxoglutarate. L-erythro-4-Hydroxyglutamate + 2-Oxoglutarate <=> (4R)-4-Hydroxy-2-oxoglutarate + L-Glutamate (R05052, EC 2.6.1.1). Catalysed by aspartate aminotransferase: CPE1670.

Modules complete in this genome:
  Polyamine biosynthesis, arginine => agmatine => putrescine => spermidine (M00133)
  Proline biosynthesis, glutamate => proline (M00015)
